One subsystem of AGORA2 Salmonella enterica subsp enterica serovar Enteritidis str 642044 8 1, a genome-scale metabolic model of Salmonella enterica subsp enterica serovar Enteritidis str 642044 8 1, version 2.01: 4 reactions and 10 genes.

1. Retinol Dehydrogenase (All-Trans), EC 1.1.1.1, 1.1.1.105
   NAD+ + All-trans-Retinol <=> H+ + NADH + All-trans-Retinal  (cytosol)
   Genes: SEEE4441_RS34860 or WP_000152558.1 or WP_000864924.1 or WP_000645184.1 or SEEE4441_RS34305 or SEEE4441_RS31420

2. Retinol Isomerase (11-Cis), EC 5.2.1.7
   All-trans-Retinol <=> 11-cis-retinol  (cytosol)
   Genes: WP_001216335.1

3. Long-Chain-Alcohol O-Fatty-Acyltransferase, EC 2.3.1.75, 2.3.1.76, 2.3.1.135
   Palmitoyl-CoA (n-C16:0CoA) + 11-cis-retinol <=> 11-Cis-Retinyl-Palmitate + CoA  (cytosol)
   Genes: SEEE4441_RS26320 or WP_000582935.1 or WP_000086692.1

4. Acyl-CoA:retinol O-acyltransferase
   Acyl coenzyme A + All-trans-Retinol <=> Retinyl Ester + CoA + H+  (cytosol)
   Genes: SEEE4441_RS26320 or WP_000582935.1 or WP_000086692.1

Genes: SEEE4441_RS26320, WP_000582935.1, WP_000086692.1, SEEE4441_RS34860, WP_000152558.1, WP_000864924.1, WP_000645184.1, SEEE4441_RS34305, SEEE4441_RS31420, WP_001216335.1

Subsystem: Vitamin A metabolism